A KEGG organism pathway
Organism: Proteus mirabilis CYPV1 (Prokaryotes > Bacteria > Enterobacteria > Proteus)
Genes are placed on KEGG's reference pathway by orthology. The organism may not use every step.
Only part of this genome's gene assignments is listed here.

Reaction sequence 1
Step 1: UDP-glucose => UDP-glucuronate. UDP-glucose + H2O + 2 NAD+ <=> UDP-glucuronate + 2 NADH + 2 H+ (R00286, EC 1.1.1.22). Catalysed by UDPglucose 6-dehydrogenase: AOB99_00290.
Step 2: UDP-glucuronate <=> UDP-D-galacturonate (R01385, EC 5.1.3.6). Catalysed by UDP-glucuronate 4-epimerase: AOB99_09365.

Further reactions
Ascorbate => L-Ascorbate 6-phosphate. Protein N(pi)-phospho-L-histidine + Ascorbate <=> Protein histidine + L-Ascorbate 6-phosphate (R07671, EC 2.7.1.194). Catalysed by ascorbate PTS system EIIA or EIIAB component: cmtB (AOB99_10905); ascorbate PTS system EIIB component: AOB99_10900; ascorbate PTS system EIIC component: AOB99_10895.
D-Glucuronolactone <=> D-Glucarate. D-Glucuronolactone + NAD+ + 2 H2O <=> D-Glucarate + NADH + H+ (R02957, EC 1.2.1.3). Catalysed by aldehyde dehydrogenase (NAD+): AOB99_12375.
2,5-Dioxopentanoate <=> 2-Oxoglutarate. 2,5-Dioxopentanoate + NADP+ + H2O <=> 2-Oxoglutarate + NADPH + H+ (R00264, EC 1.2.1.3). Catalysed by aldehyde dehydrogenase (NAD+): AOB99_12375.

Name of this pathway: Ascorbate and aldarate metabolism - Proteus mirabilis CYPV1
KEGG pathway pvl00053
Class: Metabolism > Carbohydrate metabolism

Modules complete in this genome
UDP-GlcA/GalA biosynthesis, UDP-Glc => UDP-GlcA => UDP-GalA (M00999)
